One subsystem of AGORA2 Escherichia coli 75, a genome-scale metabolic model of Escherichia coli 75, version 2.01: 3 reactions and 2 genes.

1. 3-oxoadipyl-CoA thiolase, EC 2.3.1.174
   Coenzyme A + 3-Oxoadipyl-CoA → Acetyl-CoA + Succinyl-CoA  (cytosol)

2. 1,2-dihydrodihydroxybenzoate dehydrogenase, EC 1.3.1.25
   cis-1,2-dihydroxycyclohexa-3,5-diene-1-carboxylate + Nicotinamide adenine dinucleotide → Catechol + Carbon dioxide + proton + Nicotinamide adenine dinucleotide - reduced  (cytosol)
   Genes: WP_000347651.1

3. benzoylformate carboxy-lyase
   Benzoylformate + proton ⇌ Benzaldehyde + Carbon dioxide  (cytosol)
   Genes: EC75_RS01505

Subsystem: Benzoate degradation